123 (SBRG/bigg_models): Aromatic Acid Breakdown
Organism: an organism or community that the file does not name
12 reactions and 12 genes.

- O2 + 3 Nitrotyramine + H2O → Ammonium + Hydrogen peroxide + 4 Hydroxy 3 Nitro Phenylacetaldehyde in the periplasm. 3 Nitrotyramine oxygen oxidoreductase deaminating  flavin containing   periplasm, encoded by EC55989_1522.
- H2O + 3 4 Dihydroxyphenylacetyl CoA → 3 4 Dihydroxyphenylacetaldehyde + CoA in the cytosol. Phenylacetyl CoA thioesterase, encoded by EC55989_1532.
- 3 4 Dihydroxyphenylacetaldehyde + NAD+ + H2O → 3 4 Dihydroxyphenylacetic acid + 2 H+ + NADH in the cytosol. Aldehyde dehydrogenase  3 4 dihydroxyphenylacetaldehyde  NAD (EC 1.2.1.29, 1.2.1.3, 1.2.1.5), encoded by EC55989_1521.
- 4 Hydroxyphenylacetaldehyde + NAD+ + H2O → 4-Hydroxyphenylacetate + 2 H+ + NADH in the cytosol. Aldehyde dehydrogenase  4 hydroxyphenylacetaldehyde  NAD (EC 1.2.1.53), encoded by EC55989_1521.
- H2O + 3 5 Dihydroxyphenylacetyl CoA → CoA + 3 5 Dihydroxyphenylacetic acid in the cytosol. Phenylacetyl CoA thioesterase, encoded by EC55989_1532.
- H2O + Phenylacetyl-CoA → CoA + Phenylacetic acid in the cytosol. Phenylacetyl CoA thioesterase (EC 3.1.2, 3.1.2.-, 3.1.2.20), encoded by EC55989_1532.
- 4 Hydroxy 3 Nitro Phenylacetaldehyde + NAD+ + H2O → 4 Hydroxy 3 Nitro Phenylacetic acid + 2 H+ + NADH in the cytosol. Aldehyde dehydrogenase  4 hydroxy 3 nitrophenylacetaldehyde  NAD, encoded by EC55989_1521.
- 4 Hydroxyphenylacetyl CoA + H2O → CoA + 4-Hydroxyphenylacetate in the cytosol. Phenylacetyl CoA thioesterase (EC 3.1.2, 3.1.2.20), encoded by EC55989_1532.
- 2 Hydroxyphenylacetyl CoA + H2O → 2 hydroxyphenylacetate + CoA in the cytosol. Phenylacetyl CoA thioesterase, encoded by EC55989_1532.
- H2O + 3 Hydroxyphenylacetyl CoA → 3 Hydroxyphenylacetic acid + CoA in the cytosol. Phenylacetyl CoA thioesterase (EC 3.1.2, 3.1.2.20, 3.1.2.23), encoded by EC55989_1532.
- H2 + Phenylacetyl-CoA + O2 → 2 3 Dihydroxy 2 3 dihydrophenylacetyl CoA in the cytosol. Phenylacetyl CoA oxygenase/reductase, encoded by (EC55989_1524 and EC55989_1525 and EC55989_1526 and EC55989_1527 and EC55989_1528) or (EC55989_1524 and EC55989_1525 and EC55989_1526 and EC55989_1527).
- Phenylacetic acid [extracellular] ⇌ Phenylacetic acid [periplasm]. Phenylacetic acid transport via outer membrane porin, encoded by EC55989_0265 or EC55989_0978 or EC55989_1512 or EC55989_2470.

Genes: EC55989_1522, EC55989_1532, EC55989_1521, EC55989_1524, EC55989_1525, EC55989_1526, EC55989_1527, EC55989_1528, EC55989_0265, EC55989_0978, EC55989_1512, EC55989_2470